Aminobenzoate degradation - Sulfurospirillum diekertiae JPD-1
KEGG pathway sulj00627
Organism: Sulfurospirillum diekertiae JPD-1 (Prokaryotes > Bacteria > Campylobacterota > Sulfurospirillum)
Projected from a reference pathway through KEGG orthologs, so not all of it need apply to this organism.
Class: Metabolism > Xenobiotics biodegradation and metabolism

## Reactions
* Benzoyl phosphate => Benzoate. Benzoyl phosphate + H2O <=> Benzoate + Orthophosphate (R01421, EC 3.6.1.7). Catalysed by acylphosphatase: SJPD1_1458.
* 4-Hydroxy-3-methoxy-benzaldehyde => Vanillate. 4-Hydroxy-3-methoxy-benzaldehyde + NAD+ + H2O <=> Vanillate + NADH + H+ (R05699, EC 1.2.1.67). Catalysed by vanillin dehydrogenase: SJPD1_1020.
* Phenol => 4-Hydroxybenzoate. 4-Hydroxybenzoate <=> Phenol + CO2 (R01238, EC 4.1.1.61). Catalysed by flavin prenyltransferase: SJPD1_1629.
* Benzonitrile => Benzoate. Benzonitrile + 2 H2O <=> Benzoate + Ammonia (R05591, EC 3.5.5.1). Catalysed by nitrilase: SJPD1_0596.
